Nitrogen cycle - Mannheimia varigena USDA-ARS-USMARC-1296
KEGG pathway mvi01310
Organism: Mannheimia varigena USDA-ARS-USMARC-1296 (Prokaryotes > Bacteria > other Gammaproteobacteria > Mannheimia)
Derived from the reference map by orthology, which does not show that the pathway is active here.
Class: Pathway map

This map is essentially the same as map00910 Nitrogen metabolism, but an emphasis here is how chemical compounds are transformed as a biogeochemical cycle and how different microorganisms are involved in specific transformation processes represented by KEGG module M numbers. They include: nitrogen fixation of converting atmospheric nitrogen to ammonia by diazotrophs, such as Rhizobium and Klebsiella, nitrification or oxidation of ammonia to nitrite and nitrate by denitrifying bacteria, such as Nitrosospira, denitrification or reduction of nitrate ultimately to molecular nitrogen by denitrifying bacteria, such as Pseudomonas, dissimilatory nitrate reduction from nitrate to ammonia by many bacteria including Enterobacteria, and annamox or anaerobic ammonium oxidation for conversion of nitrite and ammonium ion directly to molecular nitrogen by certain Planctomycetota. In the nitrogen cycle, eukaryotes are involved only in the energy-consuming assimilatory nitrate reduction. More details of organism groups responsible for each transformation step can be viewed from Taxonomy mapping.

Dissimilatory nitrate reduction, nitrate => ammonia (module M00530, partly present):
(1) Nitrate => Nitrite. Nitrite + Acceptor + H2O <=> Nitrate + Reduced acceptor (R00798, EC 1.7.99.-). Catalysed by nitrate reductase (cytochrome): X808_2240; nitrate reductase (cytochrome), electron transfer subunit: X808_2270. Alternatively: 2 Ferrocytochrome + Nitrate <=> 2 Ferricytochrome + Nitrite + H2O (R03071, EC 1.9.6.1). Catalysed by nitrate reductase (cytochrome): X808_2240.
(2) Nitrite => Ammonia. Ammonia + 2 H2O + 6 Ferricytochrome c <=> Nitrite + 6 Ferrocytochrome c + 6 H+ (R05712, EC 1.7.2.2). Catalysed by nitrite reductase (cytochrome c-552): X808_4570.
